Pyruvate metabolism in Archaeoglobus profundus (strain DSM 5631 / JCM 9629 / NBRC 100127 / Av18)
Subsystem of Path2Models BMID000000141440, a genome-scale metabolic model of Archaeoglobus profundus (strain DSM 5631 / JCM 9629 / NBRC 100127 / Av18). It holds 24 reactions and 37 genes.
The model assigns no subsystems; reactions are grouped by the KEGG pathway of their KEGG reaction, so a group may be only a fragment of its pathway. Arrows are two-way because the pipeline did not curate directions.

reaction | equation | compartment | EC | gene rule | PMID
Acetyl-CoA:acetyl-CoA C-acetyltransferase | CoA + acetoacetyl-CoA(4-) <-> 2 acetyl-CoA(4-) | intracellular | 2.3.1.16, 2.3.1.9 | ARCPR_RS00720 or ARCPR_RS05445 | -
pyruvate:ferredoxin 2-oxidoreductase (CoA-acetylating) | H(+) + CO(2) + reduced ferredoxin + acetyl-CoA(4-) <-> CoA + oxidized ferredoxin + pyruvate | intracellular | 1.2.7.-, 1.2.7.1 | ARCPR_RS03785 or ARCPR_RS03790 or ARCPR_RS03795 or ARCPR_RS03800 or ARCPR_RS05300 or ARCPR_RS05305 or porA or ARCPR_RS05315 or MetaCyc_GJI1_778_MONOMER or MetaCyc_GJI1_779_MONOMER or MetaCyc_GJI1_1093_MONOMER or MetaCyc_GJI1_1092_MONOMER | -
Pyruvate:carbon-dioxide ligase (ADP-forming) | pyruvate + ATP + bicarbonate <-> H(+) + oxaloacetate + ADP + phosphate | intracellular | 6.4.1.1 | ARCPR_RS00025 or ARCPR_RS00180 | -
(S)-malate:NAD+ oxidoreductase | H(+) + NADH(2-) + oxaloacetate <-> NAD(+) + (S)-malate | intracellular | 1.1.1.299, 1.1.1.37, 1.1.1.38 | ARCPR_RS03105 | -
(S)-malate hydro-lyase (fumarate-forming) | H2O + fumarate(2-) <-> (S)-malate | intracellular | 4.2.1.2 | ARCPR_RS02665 or ARCPR_RS02670 or MetaCyc_GJI1_548_MONOMER | -
(S)-malate:NAD+ oxidoreductase (decarboxylating) | NAD(+) + (S)-malate <-> NADH(2-) + CO(2) + pyruvate | intracellular | 1.1.1.38, 1.1.1.39, 1.1.1.40, 4.1.1.3 | ARCPR_RS09220 or MetaCyc_GJI1_638_MONOMER or MetaCyc_GJI1_1903_MONOMER | -
pyruvate:thiamin diphosphate acetaldehydetransferase (decarboxylating) | H(+) + H(+) + pyruvate + Thiamine diphosphate <-> CO(2) + 2-Hydroxyethyl-ThPP | intracellular | 1.2.4.1, 2.2.1.6, 4.1.1.1 | ARCPR_RS00850 or ilvN or ARCPR_RS03785 or ARCPR_RS03790 or ARCPR_RS03795 or ARCPR_RS03800 or ARCPR_RS05300 or ARCPR_RS05305 or porA or ARCPR_RS05315 | -
R03270 | H(+) + [Dihydrolipoyllysine-residue acetyltransferase] S-acetyldihydrolipoyllysine + Thiamine diphosphate <-> 2-Hydroxyethyl-ThPP + Enzyme N6-(lipoyl)lysine | intracellular | 1.2.4.1 | ARCPR_RS03785 or ARCPR_RS03790 or ARCPR_RS03795 or ARCPR_RS03800 or ARCPR_RS05300 or ARCPR_RS05305 or porA or ARCPR_RS05315 | -
enzyme N6-(dihydrolipoyl)lysine:NAD+ oxidoreductase | H(+) + NADH(2-) + Enzyme N6-(lipoyl)lysine <-> dihydrolipoylprotein + NAD(+) | intracellular | 1.8.1.4 | ARCPR_RS03785 or ARCPR_RS03790 or ARCPR_RS03795 or ARCPR_RS03800 or ARCPR_RS05300 or ARCPR_RS05305 or porA or ARCPR_RS05315 | -
acetyl-CoA:enzyme N6-(dihydrolipoyl)lysine S-acetyltransferase | dihydrolipoylprotein + acetyl-CoA(4-) <-> CoA + [Dihydrolipoyllysine-residue acetyltransferase] S-acetyldihydrolipoyllysine | intracellular | 2.3.1.12 | ARCPR_RS03785 or ARCPR_RS03790 or ARCPR_RS03795 or ARCPR_RS03800 or ARCPR_RS05300 or ARCPR_RS05305 or porA or ARCPR_RS05315 | -
(S)-Lactate:NAD+ oxidoreductase | H(+) + NADH(2-) + pyruvate <-> (S)-lactate + NAD(+) | intracellular | 1.1.1.27 | MetaCyc_GJI1_638_MONOMER | -
oxaloacetate carboxy-lyase (pyruvate-forming) | H(+) + oxaloacetate <-> CO(2) + pyruvate | intracellular | 1.1.1.38, 1.1.1.40, 4.1.1.-, 4.1.1.3 | ARCPR_RS00025 or ARCPR_RS00180 or MetaCyc_GJI1_5_MONOMER | -
(S)-Malate:NADP+ oxidoreductase(oxaloacetate-decarboxylating) | CO(2) + pyruvate + NADPH <-> NADP(+) + (S)-malate | intracellular | 1.1.1.38, 1.1.1.39, 1.1.1.40, 4.1.1.3 | MetaCyc_GJI1_638_MONOMER | -
(S)-malate:NADP+ oxidoreductase | H(+) + oxaloacetate + NADPH <-> NADP(+) + (S)-malate | intracellular | 1.1.1.299, 1.1.1.82 | ARCPR_RS03105 or MetaCyc_GJI1_638_MONOMER | -
ATP:oxaloacetate carboxy-lyase (transphosphorylating;phosphoenolpyruvate-forming) | CO(2) + ADP + phosphoenolpyruvate <-> ATP + oxaloacetate | intracellular | 4.1.1.49 | - | -
ATP:pyruvate,water phosphotransferase | H2O + pyruvate + ATP <-> 2 H(+) + AMP + phosphoenolpyruvate + phosphate | intracellular | 2.7.9.2 | ppsA or MetaCyc_GJI1_1503_MONOMER | -
ATP:pyruvate 2-O-phosphotransferase | pyruvate + ATP <-> H(+) + ADP + phosphoenolpyruvate | intracellular | 2.7.1.40 | ndk or ppsA | -
NTP:pyruvate O2-phosphotransferase | pyruvate + ribonucleoside triphosphate <-> ribonucleoside diphosphate + phosphoenolpyruvate | intracellular | 2.7.1.40 | ppsA | -
Acetyl-CoA:formate C-acetyltransferase | CoA + pyruvate <-> acetyl-CoA(4-) + formate | intracellular | 1.97.1.4, 2.3.1.54 | ARCPR_RS03785 or ARCPR_RS03790 or ARCPR_RS03795 or ARCPR_RS03800 or ARCPR_RS05300 or ARCPR_RS05305 or porA or ARCPR_RS05315 | -
acetyl-CoA:3-methyl-2-oxobutanoate C-acetyltransferase (thioester-hydrolysing, carboxymethyl-forming) | H2O + acetyl-CoA(4-) + 3-methyl-2-oxobutanoate <-> H(+) + CoA + (2S)-2-isopropylmalate(2-) | intracellular | 2.3.3.13, 4.1.3.12 | ARCPR_RS03700 or MetaCyc_GJI1_760_MONOMER | -
acetyl adenylate:CoA acetyltransferase | H(+) + AMP + acetyl-CoA(4-) <-> CoA + acetyl AMP | intracellular | 6.2.1.1 | acs or acs or ARCPR_RS05215 | -
ATP:acetate adenylyltransferase | H(+) + acetate + ATP <-> diphosphate(3-) + acetyl AMP | intracellular | 6.2.1.1 | acs or acs or ARCPR_RS05215 | -
Acetate:CoA ligase (ADP-forming) | CoA + acetate + ATP <-> acetyl-CoA(4-) + ADP + phosphate | intracellular | 6.2.1.13 | acs or acs or ARCPR_RS05215 or MetaCyc_GJI1_295_MONOMER | -
Succinate:ubiquinone oxidoreductase | succinate(2-) + Ubiquinone <-> Ubiquinol + fumarate(2-) | intracellular | 1.3.5.1 | ARCPR_RS09180 or ARCPR_RS09185 or ARCPR_RS09190 | -